Cardiolipin Biosynthesis CL(18:0/20:4(5Z,8Z,11Z,14Z)/18:2(9Z,12Z)/18:2(9Z,12Z)) (SMP0078458, PW079474)

Organism: Bos taurus
Category: Metabolite Pathway / Metabolic
Propagated by homology from SMP0028260

Description
Cardiolipin (CL) is an important component of the inner mitochondrial membrane where it constitutes about 20% of the total lipid composition. It is essential for the optimal function of numerous enzymes that are involved in mitochondrial energy metabolism. (Wikipedia) Cardiolipin biosynthesis occurs mainly in the mitochondria, but there also exists an alternative synthesis route for CDP-diacylglycerol that takes place in the endoplasmic reticulum. This second route may supplement this pathway. All membrane-localized enzymes are coloured dark green in the image. First, dihydroxyacetone phosphate (or glycerone phosphate) from glycolysis is used by the cytosolic enzyme glycerol-3-phosphate dehydrogenase [NAD(+)] to synthesize sn-glycerol 3-phosphate. Second, the mitochondrial outer membrane enzyme glycerol-3-phosphate acyltransferase esterifies an acyl-group to the sn-1 position of sn-glycerol 3-phosphate to form 1-acyl-sn-glycerol 3-phosphate (lysophosphatidic acid or LPA). Third, the enzyme 1-acyl-sn-glycerol-3-phosphate acyltransferase converts LPA into phosphatidic acid (PA or 1,2-diacyl-sn-glycerol 3-phosphate) by esterifying an acyl-group to the sn-2 position of the glycerol backbone. PA is then transferred to the inner mitochondrial membrane to continue cardiolipin synthesis. Fourth, magnesium-dependent phosphatidate cytidylyltransferase catalyzes the conversion of PA into CDP-diacylglycerol. Fifth, CDP-diacylglycerol--glycerol-3-phosphate 3-phosphatidyltransferase synthesizes phosphatidylglycerophosphate (PGP). Sixth, phosphatidylglycerophosphatase and protein-tyrosine phosphatase dephosphorylates PGP to form phosphatidylglycerol (PG). Last, cardiolipin synthase catalyzes the synthesis of cardiolipin by transferring a phosphatidyl group from a second CDP-diacylglycerol to PG. It requires a divalent metal cation cofactor.

Reactions
1. NADH + Dihydroxyacetone phosphate + Hydrogen Ion => NAD + Glycerol 3-phosphate; catalysed by Glycerol-3-phosphate dehydrogenase [NAD(+)], cytoplasmic (GPD1)
2. Stearoyl-CoA + Glycerol 3-phosphate => Coenzyme A + LPA(18:0/0:0); catalysed by Dihydroxyacetone phosphate acyltransferase (GNPAT)
3. LPA(18:0/0:0) + Arachidonyl-CoA => Coenzyme A + PA(18:0/20:4(5Z,8Z,11Z,14Z)); catalysed by 1-acyl-sn-glycerol-3-phosphate acyltransferase delta (AGPAT4)
4. Transport: PA(18:0/20:4(5Z,8Z,11Z,14Z)) [Mitochondrial Outer Membrane] => PA(18:0/20:4(5Z,8Z,11Z,14Z)) [Mitochondrial Inner Membrane]
5. Cytidine triphosphate + PA(18:0/20:4(5Z,8Z,11Z,14Z)) => CDP-DG(18:0/20:4(5Z,8Z,11Z,14Z)) + Pyrophosphate; catalysed by Phosphatidate cytidylyltransferase 2 (CDS2); EC 2.7.7.41
6. CDP-DG(18:0/20:4(5Z,8Z,11Z,14Z)) + Glycerol 3-phosphate => PGP(18:0/20:4(5Z,8Z,11Z,14Z)) + Cytidine monophosphate; catalysed by CDP-diacylglycerol--glycerol-3-phosphate 3-phosphatidyltransferase, mitochondrial (PGS1); EC 2.7.8.5
7. PGP(18:0/20:4(5Z,8Z,11Z,14Z)) + Water => PG(18:0/20:4(5Z,8Z,11Z,14Z)) + Phosphate; catalysed by Protein tyrosine phosphatase, mitochondrial 1 (PTPMT1)
8. CDP-DG(18:2(9Z,12Z)/18:2(9Z,12Z)) + PG(18:0/20:4(5Z,8Z,11Z,14Z)) => Cytidine monophosphate + CL(18:0/20:4(5Z,8Z,11Z,14Z)/18:2(9Z,12Z)/18:2(9Z,12Z)); catalysed by CRLS1 protein (CRLS1)

Linked pathways
Glycolysis via Dihydroxyacetone phosphate

Proteins
Glycerol-3-phosphate dehydrogenase [NAD(+)], cytoplasmic (GPD1, Q5EA88); Phosphatidate cytidylyltransferase 2 (CDS2, A0JNC1); Dihydroxyacetone phosphate acyltransferase (GNPAT, A4IF87); CDP-diacylglycerol--glycerol-3-phosphate 3-phosphatidyltransferase, mitochondrial (PGS1, Q2KJ28); CRLS1 protein (CRLS1, A5PJS7); Protein tyrosine phosphatase, mitochondrial 1 (PTPMT1, Q2NKZ7); 1-acyl-sn-glycerol-3-phosphate acyltransferase delta (AGPAT4, Q5E9R2)

Metabolites
Arachidonyl-CoA; CDP-DG(18:0/20:4(5Z,8Z,11Z,14Z)); CDP-DG(18:2(9Z,12Z)/18:2(9Z,12Z)); CL(18:0/20:4(5Z,8Z,11Z,14Z)/18:2(9Z,12Z)/18:2(9Z,12Z)); Coenzyme A; Cytidine monophosphate; Cytidine triphosphate; Dihydroxyacetone phosphate; Glycerol 3-phosphate; Hydrogen Ion; LPA(18:0/0:0); NAD; NADH; PA(18:0/20:4(5Z,8Z,11Z,14Z)); PG(18:0/20:4(5Z,8Z,11Z,14Z)); PGP(18:0/20:4(5Z,8Z,11Z,14Z)); Phosphate; Pyrophosphate; Stearoyl-CoA; Water

References
PMID 22409430, PMID 16305752, PMID 19393038